AGORA2 Campylobacter jejuni subsp jejuni 04197: Inositol phosphate metabolism
Organism: Campylobacter jejuni subsp jejuni 04197
5 reactions and 7 genes.

reaction | equation | compartment | EC | gene rule | PMID
1-Phosphatidyl-1D-Myo-Inositol-3, 4-Bisphosphate 4-Phosphohydrolase | H2O + 1-phosphatidyl-1D-myo-inositol 3,4-bisphosphate(5-) => 1-phosphatidyl-1D-myo-inositol 3-phosphate(3-) + phosphate | cytosol | 3.1.3.66 | CJMHH4_RS03145 | -
Inositol-1, 4, 5-Trisphosphate 3-Kinase | ATP + 1D-myo-inositol 1,4,5-trisphosphate(6-) => ADP + H+ + 1D-myo-inositol 1,3,4,5-tetrakisphosphate(8-) | cytosol | - | WP_002852582.1 or CJMHH4_RS07945 | -
Inositol-3, 4-Bisphosphate 4-Phosphatase | H2O + 1D-myo-Inositol 3,4-bisphosphate => 1D-myo-inositol 3-phosphate(2-) + phosphate | cytosol | 3.1.3.66 | CJMHH4_RS03145 | -
myo-Inositol-hexakisphosphate 6-phosphohydrolase | H2O + myo-inositol hexakisphosphate(12-) <=> myo-inositol 1,3,4,5,6-pentakisphosphate(10-) + phosphate | cytosol | - | CJMHH4_RS00710 or CJMHH4_RS04560 or CJMHH4_RS09515 | -
ATP:1-phosphatidyl-1D-myo-inositol-4-phosphate 5-phosphotransferase | ATP + 1-phosphatidyl-1D-myo-inositol 4-phosphate(3-) <=> ADP + H+ + phosphatidylinositol 4,5-bisphosphate | cytosol | - | WP_002868690.1 | -

Genes: CJMHH4_RS03145, WP_002852582.1, CJMHH4_RS07945, CJMHH4_RS00710, CJMHH4_RS04560, CJMHH4_RS09515, WP_002868690.1